Cardiolipin Biosynthesis CL(i-13:0/19:0/i-19:0/a-25:0) (SMP0710549)

Organism: Rattus norvegicus
Category: Metabolite Pathway / Metabolic
Propagated by homology from SMP0245613

Description:
Cardiolipin (CL) is an important component of the inner mitochondrial membrane where it constitutes about 20% of the total lipid composition. It is essential for the optimal function of numerous enzymes that are involved in mitochondrial energy metabolism (Wikipedia). Cardiolipin biosynthesis occurs mainly in the mitochondria, but there also exists an alternative synthesis route for CDP-diacylglycerol that takes place in the endoplasmic reticulum. This second route may supplement this pathway. All membrane-localized enzymes are coloured dark green in the image. First, dihydroxyacetone phosphate (or glycerone phosphate) from glycolysis is used by the cytosolic enzyme glycerol-3-phosphate dehydrogenase [NAD(+)] to synthesize sn-glycerol 3-phosphate. Second, the mitochondrial outer membrane enzyme glycerol-3-phosphate acyltransferase esterifies an acyl-group to the sn-1 position of sn-glycerol 3-phosphate to form 1-acyl-sn-glycerol 3-phosphate (lysophosphatidic acid or LPA). Third, the enzyme 1-acyl-sn-glycerol-3-phosphate acyltransferase converts LPA into phosphatidic acid (PA or 1,2-diacyl-sn-glycerol 3-phosphate) by esterifying an acyl-group to the sn-2 position of the glycerol backbone. PA is then transferred to the inner mitochondrial membrane to continue cardiolipin synthesis. Fourth, magnesium-dependent phosphatidate cytidylyltransferase catalyzes the conversion of PA into CDP-diacylglycerol. Fifth, CDP-diacylglycerol--glycerol-3-phosphate 3-phosphatidyltransferase synthesizes phosphatidylglycerophosphate (PGP). Sixth, phosphatidylglycerophosphatase and protein-tyrosine phosphatase dephosphorylates PGP to form phosphatidylglycerol (PG). Last, cardiolipin synthase catalyzes the synthesis of cardiolipin by transferring a phosphatidyl group from a second CDP-diacylglycerol to PG. It requires a divalent metal cation cofactor.

References:
PMID 15057822, PMID 22673903, PMID 15489334, PMID 15632090